Coproplasma_stercorigallinarum_corn_gapFilled_adapted (ParkinsonLab/Chicken_microbiome): sucrose biosynthesis III
Organism: an organism or community that the file does not name
4 reactions and 1 gene.

1. D-glucose-6-phosphate aldose-ketose-isomerase, EC 5.3.1.9
   D-glucose-6-phosphate <=> D-fructose-6-phosphate  (cytosol)
   Genes: k141_45_213_1556

2. beta-D-Glucose 6-phosphate ketol-isomerase, EC 5.3.1.9
   beta-D-Glucose 6-phosphate <=> D-fructose-6-phosphate  (cytosol)
   Genes: k141_45_213_1556

3. alpha-D-Glucose 6-phosphate ketol-isomerase, EC 5.3.1.9
   D-glucose-6-phosphate <=> beta-D-Glucose 6-phosphate  (cytosol)
   Genes: k141_45_213_1556

4. alpha-D-Glucose 6-phosphate ketol-isomerase, EC 5.3.1.9
   6-O-phosphonato-alpha-D-glucopyranose <=> 6-O-phosphonato-beta-D-fructofuranose  (cytosol)
   Genes: k141_45_213_1556